model_Cauris2020 (icakin/Candidas): D-Arginine and D-ornithine metabolism
Organism: an organism or community that the file does not name
4 reactions and 3 genes.

reaction | equation | compartment | EC | gene rule | PMID
D-Arginine + H2O + Oxygen <=> 5-Guanidino-2-oxopentanoate + Ammonia + Hydrogen peroxide | C00007_Oxygen + C00792_D-Arginine + C00001 ⇌ C03771_5-Guanidino-2-oxopentanoate + C00014_Ammonia + C00027_Hydrogen peroxide | peroxisome | 1.4.3.3 | XP_025335900.1 or XP_025336113.1 or XP_025336898.1 | -
D-Ornithine + H2O + Oxygen <=> 5-Amino-2-oxopentanoic acid + Ammonia + Hydrogen peroxide | C00007_Oxygen + C00001 + C00515_D-Ornithine ⇌ C00014_Ammonia + C01110_5-Amino-2-oxopentanoic acid + C00027_Hydrogen peroxide | peroxisome | 1.4.3.3 | XP_025335900.1 or XP_025336113.1 or XP_025336898.1 | -
D-Ornithine + H2O + Oxygen <=> 5-Amino-2-oxopentanoic acid + Ammonia + Hydrogen peroxide | C00007_Oxygen + C00515_D-Ornithine + C00001 ⇌ C00014_Ammonia + C00027_Hydrogen peroxide + C01110_5-Amino-2-oxopentanoic acid | cytoplasmic | 1.4.3.3 | XP_025335900.1 or XP_025336113.1 or XP_025336898.1 | -
D-Arginine + H2O + Oxygen <=> 5-Guanidino-2-oxopentanoate + Ammonia + Hydrogen peroxide | C00007_Oxygen + C00792_D-Arginine + C00001 ⇌ C00014_Ammonia + C00027_Hydrogen peroxide + C03771_5-Guanidino-2-oxopentanoate | cytoplasmic | 1.4.3.3 | XP_025335900.1 or XP_025336113.1 or XP_025336898.1 | -